Lactobacillus plantarum strain Nizo2494 (Tjmoutinho/Lactobacillus): Histidine metabolism
Organism: Lactiplantibacillus plantarum
15 reactions and 15 genes.
The model file names no subsystems; reactions are grouped by the subsystem or pathway that their identifiers have in BiGG, VMH, KEGG or MetaCyc, so a group may be only a fragment of its pathway.

1. 5-Amino-2-oxopentanoate:2-oxoglutarate aminotransferase (rxn02320_c), EC 2.6.1.9
   2-Oxoglutarate + L-histidinol-phosphate <=> L-Glutamate + imidazole acetol-phosphate  (cytosol)
   Genes: 1590_._205_._peg_._2614

2. N-Formimino-L-glutamate formiminohydrolase (rxn01639_c), EC 3.5.3.8
   L-Glutamate + Formamide => H2O + N-Formimino-L-glutamate  (cytosol)
   Genes: 1590_._205_._peg_._2478

3. 5-Formiminotetrahydrofolate:L-glutamate N-formiminotransferase (rxn01641_c), EC 2.1.2.5
   L-Glutamate + 5-Formiminotetrahydrofolate <=> Tetrahydrofolate + N-Formimino-L-glutamate  (cytosol)
   Genes: 1590_._205_._peg_._176

4. 1-(5-phospho-D-ribosyl)-ATP:diphosphate phospho-alpha-D-ribosyl-transferase (rxn00789_c), EC 2.4.2.17
   ATP + PRPP => PPi + H+ + Phosphoribosyl-ATP  (cytosol)
   Genes: 1590_._205_._peg_._2605

5. Phosphoribosyl-ATP pyrophosphohydrolase (rxn02834_c), EC 3.6.1.31
   H2O + Phosphoribosyl-ATP => PPi + 2 H+ + Phosphoribosyl-AMP  (cytosol)
   Genes: 1590_._205_._peg_._2612 and 1590_._205_._peg_._2613

6. 1-(5-phospho-D-ribosyl)-AMP 1,6-hydrolase (rxn02835_c), EC 3.5.4.19
   H2O + Phosphoribosyl-AMP <=> phosphoribosylformiminoaicar-phosphate  (cytosol)
   Genes: 1590_._205_._peg_._2612 and 1590_._205_._peg_._2613

7. N-(5'-Phospho-D-ribosylformimino)-5-amino-1- (5''-phospho-D-ribosyl)-4-imidazolecarboxamide ketol-isomerase (rxn03175_c), EC 5.3.1.16
   H+ + phosphoribosylformiminoaicar-phosphate <=> phosphoribulosylformimino-AICAR-phosphate  (cytosol)
   Genes: 1590_._205_._peg_._2610

8. Imidazole-glycerol-3-phosphate synthase (rxn03135_c), EC 2.4.2.-, 4.1.3.-, 4.3.2.10
   L-Glutamine + phosphoribulosylformimino-AICAR-phosphate => L-Glutamate + 2 H+ + D-erythro-imidazol-glycerol-phosphate + AICAR  (cytosol)
   Genes: 1590_._205_._peg_._2611

9. D-erythro-1-(Imidazol-4-yl)glycerol 3-phosphate hydro-lyase (rxn02473_c), EC 4.2.1.19
   D-erythro-imidazol-glycerol-phosphate => H2O + imidazole acetol-phosphate  (cytosol)
   Genes: 1590_._205_._peg_._2608 or 1590_._205_._peg_._1094

10. L-Histidinol-phosphate phosphohydrolase (rxn02160_c), EC 3.1.3.15
   H2O + L-histidinol-phosphate => Phosphate + L-Histidinol  (cytosol)
   Genes: 1590_._205_._peg_._2604

11. L-Histidinol:NAD+ oxidoreductase (rxn02159_c), EC 1.1.1.23
   NAD + L-Histidinol <=> NADH + H+ + L-Histidinal  (cytosol)
   Genes: 1590_._205_._peg_._2607 or 1590_._205_._peg_._2607

12. L-Histidinal:NAD+ oxidoreductase (rxn00863_c), EC 1.1.1.23
   H2O + NAD + L-Histidinal => NADH + 2 H+ + L-Histidine  (cytosol)
   Genes: 1590_._205_._peg_._2607 or 1590_._205_._peg_._2607

13. beta-Alanyl-N(pai)-methyl-L-histidine hydrolase (rxn02353_c), EC 3.4.13.20, 3.4.13.5
   H2O + Anserine <=> beta-Alanine + 1-Methylhistidine  (cytosol)
   Genes: 1590_._205_._peg_._821

14. N-Formyl-L-aspartate amidohydrolase (rxn00376_c), EC 3.5.1.15, 3.5.1.8
   H2O + N-Formyl-L-aspartate <=> L-Aspartate + Formate  (cytosol)
   Genes: 1590_._205_._peg_._2563

15. Imidazole acetaldehyde:NAD+ oxidoreductase (rxn02853_c), EC 1.2.1.3
   H2O + NAD + Imidazole acetaldehyde => NADH + 2 H+ + 4-Imidazoleacetate  (cytosol)
   Genes: 1590_._205_._peg_._1326

Genes: 1590_._205_._peg_._2614, 1590_._205_._peg_._2605, 1590_._205_._peg_._2604, 1590_._205_._peg_._2607, 1590_._205_._peg_._2612, 1590_._205_._peg_._2613, 1590_._205_._peg_._821, 1590_._205_._peg_._2610, 1590_._205_._peg_._2563, 1590_._205_._peg_._2611, 1590_._205_._peg_._1326, 1590_._205_._peg_._2478, 1590_._205_._peg_._2608, 1590_._205_._peg_._1094, 1590_._205_._peg_._176